One subsystem of bin22.mdl (vicru93/Community-scale-metabolic-modelling-in-AD), a genome-scale metabolic model of an organism or community that the file does not name: 10 reactions and 10 genes.
The model file names no subsystems; reactions are grouped by the subsystem or pathway that their identifiers have in BiGG, VMH, KEGG or MetaCyc, so a group may be only a fragment of its pathway.

1. Ammonia transport via diffusion
   NH3 [extracellular space] ⇌ NH3 [cytosol]
   Genes: Bifidobacterium_thermacidophilum_Num2.CDS.1659_mRNA and Bifidobacterium_thermacidophilum_Num2.CDS.1659 and Bifidobacterium_thermacidophilum_Num2.CDS.1658_mRNA and Bifidobacterium_thermacidophilum_Num2.CDS.1658

2. Thiamine transporter
   H+ [extracellular space] + Thiamin [extracellular space] ⇌ H+ [cytosol] + Thiamin [cytosol]
   Genes: Bifidobacterium_thermacidophilum_Num2.CDS.1506_mRNA and Bifidobacterium_thermacidophilum_Num2.CDS.1506

3. Uracil permease, EC 2.A.40.-.-
   H+ [extracellular space] + Uracil [extracellular space] ⇌ H+ [cytosol] + Uracil [cytosol]
   Genes: (Bifidobacterium_thermacidophilum_Num2.CDS.1506_mRNA and Bifidobacterium_thermacidophilum_Num2.CDS.1506) or (Bifidobacterium_thermacidophilum_Num2.CDS.1611 and Bifidobacterium_thermacidophilum_Num2.CDS.1611_mRNA)

4. PHEt6, EC 2.A.3.1.-
   L-Phenylalanine [extracellular space] + H+ [extracellular space] ⇌ L-Phenylalanine [cytosol] + H+ [cytosol]
   Genes: (Bifidobacterium_thermacidophilum_Num2.CDS.469_mRNA and Bifidobacterium_thermacidophilum_Num2.CDS.469) or (Bifidobacterium_thermacidophilum_Num2.CDS.469_mRNA and Bifidobacterium_thermacidophilum_Num2.CDS.469)

5. pyruvate reversible transport via proton symport
   Pyruvate [extracellular space] + H+ [extracellular space] ⇌ Pyruvate [cytosol] + H+ [cytosol]

6. Methanol diffusion
   Methanol [extracellular space] ⇌ Methanol [cytosol]

7. CO2 transporter via diffusion
   CO2 [extracellular space] ⇌ CO2 [cytosol]

8. ethanol transport via diffusion (extracellular to periplasm)
   Ethanol [cytosol] ⇌ Ethanol [extracellular space]

9. acetaldehyde transport via diffusion (extracellular to periplasm)
   Acetaldehyde [cytosol] ⇌ Acetaldehyde [extracellular space]

10. calcium transport in/out via proton antiporter, EC 2.A.19.-.-
   Ca2+ [extracellular space] + H+ [cytosol] → Ca2+ [cytosol] + H+ [extracellular space]

Genes: Bifidobacterium_thermacidophilum_Num2.CDS.1659_mRNA, Bifidobacterium_thermacidophilum_Num2.CDS.1659, Bifidobacterium_thermacidophilum_Num2.CDS.1658_mRNA, Bifidobacterium_thermacidophilum_Num2.CDS.1658, Bifidobacterium_thermacidophilum_Num2.CDS.1506_mRNA, Bifidobacterium_thermacidophilum_Num2.CDS.1506, Bifidobacterium_thermacidophilum_Num2.CDS.1611, Bifidobacterium_thermacidophilum_Num2.CDS.1611_mRNA, Bifidobacterium_thermacidophilum_Num2.CDS.469_mRNA, Bifidobacterium_thermacidophilum_Num2.CDS.469

Subsystem: Transport, extracellular